Fatty Acid Degradation in Gordonia bronchialis DSM 43247
Subsystem of KBase model GCF_000024785.1, a genome-scale metabolic model of Gordonia bronchialis DSM 43247. It holds 7 reactions and 33 genes.
The model file names no subsystems; reactions are grouped by the subsystem or pathway that their identifiers have in BiGG, VMH, KEGG or MetaCyc, so a group may be only a fragment of its pathway.

reaction | equation | compartment | EC | gene rule | PMID
(S)-3-Hydroxybutanoyl-CoA:NAD+ oxidoreductase | NAD + (S)-3-Hydroxybutyryl-CoA ⇌ NADH + H+ + Acetoacetyl-CoA | cytosol | 1.1.1.211, 1.1.1.35 | GBRO_RS22350 and GBRO_RS22095 and GBRO_RS20505 and GBRO_RS03770 | -
Acetyl-CoA:acetyl-CoA C-acetyltransferase | 2 Acetyl-CoA ⇌ CoA + Acetoacetyl-CoA | cytosol | 2.3.1.9 | (GBRO_RS22110 and GBRO_RS09625 and GBRO_RS19845 and GBRO_RS07465 and GBRO_RS19710 and GBRO_RS04500 and GBRO_RS22355 and GBRO_RS07935 and GBRO_RS02225) or (GBRO_RS22110 and GBRO_RS09625 and GBRO_RS19845 and GBRO_RS07465 and GBRO_RS04500 and GBRO_RS22355 and GBRO_RS20685 and GBRO_RS07935 and GBRO_RS02225) | -
acyl-CoA dehydrogenase (octanoyl-CoA) | NADH + H+ + (2E)-Octenoyl-CoA → NAD + Octanoyl-CoA | cytosol | - | GBRO_RS08885 and GBRO_RS02215 | -
acyl-CoA dehydrogenase (tetradecanoyl-CoA) | NADH + H+ + (2E)-Tetradecenoyl-CoA → NAD + Myristoyl-CoA | cytosol | - | GBRO_RS08885 and GBRO_RS02215 | -
(S)-3-Hydroxybutanoyl-CoA 3-epimerase | (S)-3-Hydroxybutyryl-CoA ⇌ (R)-3-Hydroxybutanoyl-CoA | cytosol | 5.1.2.3 | GBRO_RS22350 | -
(S)-3-Hydroxybutanoyl-CoA hydro-lyase | (S)-3-Hydroxybutyryl-CoA ⇌ H2O + Crotonyl-CoA | cytosol | 4.2.1.-, 4.2.1.17, 4.2.1.55 | GBRO_RS04480 and GBRO_RS12625 and GBRO_RS15555 and GBRO_RS12690 and GBRO_RS16280 and GBRO_RS15925 and GBRO_RS16725 and GBRO_RS19680 and GBRO_RS16700 and GBRO_RS20715 and GBRO_RS04585 and GBRO_RS08810 and GBRO_RS02425 and GBRO_RS13575 and GBRO_RS06295 | -
Butanoyl-CoA:oxygen 2-oxidoreductase | Crotonyl-CoA + FADH2 → FAD + H+ + Butyryl-CoA | cytosol | 1.3.3.6, 1.3.8.1, 1.3.99.- | GBRO_RS19035 and GBRO_RS06685 | -

Genes: GBRO_RS22350, GBRO_RS22095, GBRO_RS20505, GBRO_RS03770, GBRO_RS22110, GBRO_RS09625, GBRO_RS19845, GBRO_RS07465, GBRO_RS19710, GBRO_RS04500, GBRO_RS22355, GBRO_RS07935, GBRO_RS02225, GBRO_RS20685, GBRO_RS08885, GBRO_RS02215, GBRO_RS19035, GBRO_RS06685, GBRO_RS04480, GBRO_RS12625, GBRO_RS15555, GBRO_RS12690, GBRO_RS16280, GBRO_RS15925, GBRO_RS16725, GBRO_RS19680, GBRO_RS16700, GBRO_RS20715, GBRO_RS04585, GBRO_RS08810, GBRO_RS02425, GBRO_RS13575, GBRO_RS06295